Metabolic pathways - Marivirga tractuosa (part 4 of 7)
KEGG pathway mtt01100
Organism: Marivirga tractuosa (Prokaryotes > Bacteria > Bacteroidota > Marivirga)
Derived from the reference map by orthology, which does not show that the pathway is active here.

NAD biosynthesis, tryptophan => quinolinate => NAD (module M00912, partly present):
Step 8: Nicotinate D-ribonucleotide <=> Deamino-NAD+. Reaction R03005 (Ftrac_1821, Ftrac_2687), as in step 4 of module M00115.
Step 9: Deamino-NAD+ <=> NAD+. Reaction R00257 (Ftrac_1170), as in step 5 of module M00115.

Shikimate pathway, phosphoenolpyruvate + erythrose-4P => chorismate (module M00022, partly present):
Step 1: Phosphoenolpyruvate + D-Erythrose 4-phosphate <=> 2-Dehydro-3-deoxy-D-arabino-heptonate 7-phosphate. Phosphoenolpyruvate + D-Erythrose 4-phosphate + H2O <=> 2-Dehydro-3-deoxy-D-arabino-heptonate 7-phosphate + Orthophosphate (R01826, EC 2.5.1.54). Catalysed by 3-deoxy-7-phosphoheptulonate synthase: Ftrac_1037.
Step 2: 2-Dehydro-3-deoxy-D-arabino-heptonate 7-phosphate <=> 3-Dehydroquinate. 2-Dehydro-3-deoxy-D-arabino-heptonate 7-phosphate <=> 3-Dehydroquinate + Orthophosphate (R03083, EC 4.2.3.4). Catalysed by 3-dehydroquinate synthase: Ftrac_1265.
Step 3: 3-Dehydroquinate <=> 3-Dehydroshikimate. 3-Dehydroquinate <=> 3-Dehydroshikimate + H2O (R03084, EC 4.2.1.10). Catalysed by 3-dehydroquinate dehydratase II: Ftrac_0850.
Step 4: 3-Dehydroshikimate <=> Shikimate. Reaction R02413. No gene is listed for this step.
Step 5: Shikimate <=> Shikimate 3-phosphate. ATP + Shikimate <=> ADP + Shikimate 3-phosphate (R02412, EC 2.7.1.71). Catalysed by shikimate kinase: Ftrac_3716.
Step 6: Shikimate 3-phosphate <=> 5-O-(1-Carboxyvinyl)-3-phosphoshikimate. Phosphoenolpyruvate + Shikimate 3-phosphate <=> Orthophosphate + 5-O-(1-Carboxyvinyl)-3-phosphoshikimate (R03460, EC 2.5.1.19). Catalysed by 3-phosphoshikimate 1-carboxyvinyltransferase: Ftrac_1267.
Step 7: 5-O-(1-Carboxyvinyl)-3-phosphoshikimate <=> Chorismate. 5-O-(1-Carboxyvinyl)-3-phosphoshikimate <=> Chorismate + Orthophosphate (R01714, EC 4.2.3.5). Catalysed by chorismate synthase: Ftrac_2969.

De novo pyrimidine biosynthesis, glutamine (+ PRPP) => UMP (module M00051, partly present):
Step 1: L-Glutamine <=> Carbamoyl phosphate. 2 ATP + L-Glutamine + HCO3- + H2O <=> 2 ADP + Orthophosphate + L-Glutamate + Carbamoyl phosphate (R00575, EC 6.3.5.5). Catalysed by carbamoyl-phosphate synthase large subunit: Ftrac_1723; carbamoyl-phosphate synthase small subunit: Ftrac_3060.
Step 2: Carbamoyl phosphate <=> N-Carbamoyl-L-aspartate. Carbamoyl phosphate + L-Aspartate <=> Orthophosphate + N-Carbamoyl-L-aspartate (R01397, EC 2.1.3.2). Catalysed by aspartate carbamoyltransferase catalytic subunit: Ftrac_0800.
Step 3: N-Carbamoyl-L-aspartate <=> (S)-Dihydroorotate. (S)-Dihydroorotate + H2O <=> N-Carbamoyl-L-aspartate (R01993, EC 3.5.2.3). Catalysed by dihydroorotase: Ftrac_1870, Ftrac_3010.
Step 4: (S)-Dihydroorotate <=> Orotate. (S)-Dihydroorotate + Quinone <=> Orotate + Hydroquinone (R01868, EC 1.3.5.2). Catalysed by dihydroorotate dehydrogenase: Ftrac_1484.
Step 5: Orotate + 5-Phospho-alpha-D-ribose 1-diphosphate <=> Orotidine 5'-phosphate. Orotidine 5'-phosphate + Diphosphate <=> Orotate + 5-Phospho-alpha-D-ribose 1-diphosphate (R01870, EC 2.4.2.10). Catalysed by orotate phosphoribosyltransferase: Ftrac_1363.
Step 6: Orotidine 5'-phosphate <=> UMP. Orotidine 5'-phosphate <=> UMP + CO2 (R00965, EC 4.1.1.23). Catalysed by orotidine-5'-phosphate decarboxylase: Ftrac_2671.

Leucine degradation, leucine => acetoacetate + acetyl-CoA (module M00036, partly present):
Step 1: L-Leucine <=> 4-Methyl-2-oxopentanoate. L-Leucine + 2-Oxoglutarate <=> 4-Methyl-2-oxopentanoate + L-Glutamate (R01090, EC 2.6.1.42). Catalysed by branched-chain amino acid aminotransferase: Ftrac_0939, Ftrac_1030, Ftrac_1640.
Step 2: 4-Methyl-2-oxopentanoate + Enzyme N6-(lipoyl)lysine => [Dihydrolipoyllysine-residue (2-methylpropanoyl)transferase] S-(3-methylbutanoyl)dihydrolipoyllysine. 4-Methyl-2-oxopentanoate + Thiamin diphosphate <=> 3-Methyl-1-hydroxybutyl-ThPP + CO2 (R07601, EC 1.2.4.4). Catalysed by 2-oxoisovalerate dehydrogenase E1 component: Ftrac_1291, Ftrac_2815. Then: 3-Methyl-1-hydroxybutyl-ThPP + Enzyme N6-(lipoyl)lysine <=> [Dihydrolipoyllysine-residue (2-methylpropanoyl)transferase] S-(3-methylbutanoyl)dihydrolipoyllysine + Thiamin diphosphate (R07602, EC 1.2.4.4). Catalysed by 2-oxoisovalerate dehydrogenase E1 component: Ftrac_1291, Ftrac_2815.
Step 3: [Dihydrolipoyllysine-residue (2-methylpropanoyl)transferase] S-(3-methylbutanoyl)dihydrolipoyllysine <=> 3-Methylbutanoyl-CoA + Enzyme N6-(dihydrolipoyl)lysine. Reaction R04097. No gene is listed for this step.
Step 4: Enzyme N6-(dihydrolipoyl)lysine <=> Enzyme N6-(lipoyl)lysine. Reaction R07618 (Ftrac_0194, Ftrac_1733, Ftrac_3319), as in step 6 of module M00009.
Step 5: From the product of step 3: 3-Methylbutanoyl-CoA <=> 3-Methylcrotonyl-CoA. Reaction R04095. No gene is listed for this step.
Step 6: 3-Methylcrotonyl-CoA <=> 3-Methylglutaconyl-CoA. Reaction R04138. No gene is listed for this step.
Step 7: 3-Methylglutaconyl-CoA <=> (S)-3-Hydroxy-3-methylglutaryl-CoA. (S)-3-Hydroxy-3-methylglutaryl-CoA <=> 3-Methylglutaconyl-CoA + H2O (R02085, EC 4.2.1.18). Catalysed by methylglutaconyl-CoA hydratase: Ftrac_1366.
Step 8: (S)-3-Hydroxy-3-methylglutaryl-CoA <=> Acetoacetate. (S)-3-Hydroxy-3-methylglutaryl-CoA <=> Acetyl-CoA + Acetoacetate (R01360, EC 4.1.3.4). Catalysed by hydroxymethylglutaryl-CoA lyase: Ftrac_0896.

Tryptophan metabolism, tryptophan => kynurenine => 2-aminomuconate (module M00038, partly present):
Step 1: L-Tryptophan <=> L-Formylkynurenine. Reaction R00678 (Ftrac_1183), as in step 1 of module M00912.
Step 2: L-Formylkynurenine <=> L-Kynurenine. Reaction R01959. No gene is listed for this step.
Step 3: L-Kynurenine <=> 3-Hydroxy-L-kynurenine. Reaction R01960 (Ftrac_2836), as in step 3 of module M00912.
Step 4: 3-Hydroxy-L-kynurenine <=> 3-Hydroxyanthranilate. Reaction R02668 (Ftrac_2835), as in step 4 of module M00912.
Step 5: 3-Hydroxyanthranilate <=> 2-Amino-3-carboxymuconate semialdehyde. Reaction R02665 (Ftrac_2832), as in step 5 of module M00912.
Step 6: 2-Amino-3-carboxymuconate semialdehyde <=> 2-Aminomuconate semialdehyde. 2-Amino-3-carboxymuconate semialdehyde <=> 2-Aminomuconate semialdehyde + CO2 (R04323, EC 4.1.1.45). Catalysed by aminocarboxymuconate-semialdehyde decarboxylase: Ftrac_2833.
Step 7: 2-Aminomuconate semialdehyde <=> 2-Aminomuconate. 2-Aminomuconate semialdehyde + NAD+ + H2O <=> 2-Aminomuconate + H+ + NADH (R03889, EC 1.2.1.32). Catalysed by aminomuconate-semialdehyde/2-hydroxymuconate-6-semialdehyde dehydrogenase: Ftrac_2830.

Pimeloyl-ACP biosynthesis, BioC-BioH pathway, malonyl-ACP => pimeloyl-ACP (module M00572, partly present):
Step 1: Malonyl-[acyl-carrier protein] <=> Malonyl-[acp] methyl ester. Reaction R09543. No gene is listed for this step.
Step 2: Malonyl-[acp] methyl ester <=> 3-Ketoglutaryl-[acp] methyl ester. Malonyl-[acp] methyl ester + Malonyl-[acyl-carrier protein] <=> 3-Ketoglutaryl-[acp] methyl ester + CO2 + Acyl-carrier protein (R10115, EC 2.3.1.179). Catalysed by 3-oxoacyl-[acyl-carrier-protein] synthase II: Ftrac_1172.
Step 3: 3-Ketoglutaryl-[acp] methyl ester <=> 3-Hydroxyglutaryl-[acp] methyl ester. 3-Ketoglutaryl-[acp] methyl ester + NADPH + H+ <=> 3-Hydroxyglutaryl-[acp] methyl ester + NADP+ (R10116, EC 1.1.1.100). Catalysed by 3-oxoacyl-[acyl-carrier protein] reductase: Ftrac_0336, Ftrac_2149, Ftrac_2831, Ftrac_3320, Ftrac_3635.
Step 4: 3-Hydroxyglutaryl-[acp] methyl ester <=> Enoylglutaryl-[acp] methyl ester. Reaction R10117. No gene is listed for this step.
Step 5: Enoylglutaryl-[acp] methyl ester <=> Glutaryl-[acp] methyl ester. Enoylglutaryl-[acp] methyl ester + NADPH + H+ <=> Glutaryl-[acp] methyl ester + NADP+ (R10118, EC 1.3.1.10). Catalysed by enoyl-[acyl-carrier protein] reductase I: Ftrac_0317.
Step 6: Glutaryl-[acp] methyl ester <=> 3-Ketopimeloyl-[acp] methyl ester. Glutaryl-[acp] methyl ester + Malonyl-[acyl-carrier protein] <=> 3-Ketopimeloyl-[acp] methyl ester + CO2 + Acyl-carrier protein (R10119, EC 2.3.1.179). Catalysed by 3-oxoacyl-[acyl-carrier-protein] synthase II: Ftrac_1172.
Step 7: 3-Ketopimeloyl-[acp] methyl ester <=> 3-Hydroxypimeloyl-[acp] methyl ester. 3-Ketopimeloyl-[acp] methyl ester + NADPH + H+ <=> 3-Hydroxypimeloyl-[acp] methyl ester + NADP+ (R10120, EC 1.1.1.100). Catalysed by 3-oxoacyl-[acyl-carrier protein] reductase: Ftrac_0336, Ftrac_2149, Ftrac_2831, Ftrac_3320, Ftrac_3635.
Step 8: 3-Hydroxypimeloyl-[acp] methyl ester <=> Enoylpimeloyl-[acp] methyl ester. Reaction R10121. No gene is listed for this step.
Step 9: Enoylpimeloyl-[acp] methyl ester <=> Pimeloyl-[acyl-carrier protein] methyl ester. Enoylpimeloyl-[acp] methyl ester + NADPH + H+ <=> Pimeloyl-[acyl-carrier protein] methyl ester + NADP+ (R10122, EC 1.3.1.10). Catalysed by enoyl-[acyl-carrier protein] reductase I: Ftrac_0317.
Step 10: Pimeloyl-[acyl-carrier protein] methyl ester <=> Pimeloyl-[acyl-carrier protein]. Reaction R09725. No gene is listed for this step.

PreQ1 biosynthesis, GTP => 7-Aminomethyl-7-deazaguanine (module M00988, partly present):
Step 1: GTP <=> Formamidopyrimidine nucleoside triphosphate. Reaction R00428 (Ftrac_0670), as in step 1 of module M00126.
Step 2: Formamidopyrimidine nucleoside triphosphate <=> 2,5-Diaminopyrimidine nucleoside triphosphate. Reaction R05046 (Ftrac_0670), as in step 2 of module M00126.
Step 3: 2,5-Diaminopyrimidine nucleoside triphosphate <=> 2,5-Diamino-6-(5'-triphosphoryl-3',4'-trihydroxy-2'-oxopentyl)-amino-4-oxopyrimidine. Reaction R05048 (Ftrac_0670), as in step 3 of module M00126.
Step 4: 2,5-Diamino-6-(5'-triphosphoryl-3',4'-trihydroxy-2'-oxopentyl)-amino-4-oxopyrimidine <=> 7,8-Dihydroneopterin 3'-triphosphate. Reaction R04639 (Ftrac_0670), as in step 4 of module M00126.
Step 5: 7,8-Dihydroneopterin 3'-triphosphate <=> 6-Carboxy-5,6,7,8-tetrahydropterin. 7,8-Dihydroneopterin 3'-triphosphate + H2O <=> 6-Carboxy-5,6,7,8-tetrahydropterin + Acetaldehyde + Triphosphate (R09959, EC 4.1.2.50). Catalysed by 6-pyruvoyltetrahydropterin/6-carboxytetrahydropterin synthase: Ftrac_0669, Ftrac_2730, Ftrac_3564.
Step 6: 6-Carboxy-5,6,7,8-tetrahydropterin <=> 7-Carboxy-7-carbaguanine. 6-Carboxy-5,6,7,8-tetrahydropterin <=> 7-Carboxy-7-carbaguanine + Ammonia (R10002, EC 4.3.99.3). Catalysed by 7-carboxy-7-deazaguanine synthase: Ftrac_2877.
Step 7: 7-Carboxy-7-carbaguanine <=> 7-Cyano-7-carbaguanine. Reaction R09978. No gene is listed for this step.
Step 8: 7-Cyano-7-carbaguanine <=> 7-Aminomethyl-7-carbaguanine. Reaction R07605. No gene is listed for this step.

Arginine biosynthesis, glutamate => acetylcitrulline => arginine (module M00845, partly present):
Step 1: L-Glutamate <=> N-Acetyl-L-glutamate. Reaction R00259. No gene is listed for this step.
Step 2: N-Acetyl-L-glutamate <=> N-Acetyl-L-glutamate 5-phosphate. ATP + N-Acetyl-L-glutamate <=> ADP + N-Acetyl-L-glutamate 5-phosphate (R02649, EC 2.7.2.8). Catalysed by acetylglutamate kinase: Ftrac_1533.
Step 3: N-Acetyl-L-glutamate 5-phosphate <=> N-Acetyl-L-glutamate 5-semialdehyde. N-Acetyl-L-glutamate 5-semialdehyde + Orthophosphate + NADP+ <=> N-Acetyl-L-glutamate 5-phosphate + NADPH + H+ (R03443, EC 1.2.1.38). Catalysed by N-acetyl-gamma-glutamyl-phosphate reductase: Ftrac_1531.
Step 4: N-Acetyl-L-glutamate 5-semialdehyde <=> N-Acetylornithine. Reaction R02283. No gene is listed for this step.
Step 5: N-Acetylornithine + Carbamoyl phosphate <=> N-Acetyl-L-citrulline. Reaction R07245. No gene is listed for this step.
Step 6: N-Acetyl-L-citrulline <=> L-Citrulline. N-Acetyl-L-citrulline + H2O <=> Acetate + L-Citrulline (R09107, EC 3.5.1.16). Catalysed by acetylornithine deacetylase: Ftrac_1534.
Step 7: L-Citrulline + L-Aspartate <=> N-(L-Arginino)succinate. ATP + L-Citrulline + L-Aspartate <=> AMP + Diphosphate + N-(L-Arginino)succinate (R01954, EC 6.3.4.5). Catalysed by argininosuccinate synthase: Ftrac_1530.
Step 8: N-(L-Arginino)succinate <=> L-Arginine + Fumarate. N-(L-Arginino)succinate <=> Fumarate + L-Arginine (R01086, EC 4.3.2.1). Catalysed by argininosuccinate lyase: Ftrac_1535.

Pyrimidine deoxyribonucleotide biosynthesis, UDP => dTTP (module M00938, partly present):
Step 1: UDP <=> dUDP. Reaction R02018 (Ftrac_1814, Ftrac_1815), as in step 7 of module M00053.
Step 2: dUDP <=> dUTP. Reaction R02331 (Ftrac_2529), as in step 8 of module M00053.
Step 3: dUTP <=> dUMP. dUTP + H2O <=> dUMP + Diphosphate (R02100, EC 3.6.1.23). Catalysed by dUTP diphosphatase: Ftrac_3326.
Step 4: dUMP <=> dTMP. dUMP + 5,10-Methylenetetrahydrofolate <=> Dihydrofolate + dTMP (R02101, EC 2.1.1.45). Catalysed by thymidylate synthase: Ftrac_0718.
Step 5: dTMP <=> dTDP. Reaction R02094. No gene is listed for this step.
Step 6: dTDP <=> dTTP. ATP + dTDP <=> ADP + dTTP (R02093, EC 2.7.4.6). Catalysed by nucleoside-diphosphate kinase: Ftrac_2529.

Tyrosine degradation, tyrosine => homogentisate (module M00044, partly present):
Step 1: L-Tyrosine <=> 3-(4-Hydroxyphenyl)pyruvate. L-Tyrosine + 2-Oxoglutarate <=> 3-(4-Hydroxyphenyl)pyruvate + L-Glutamate (R00734, EC 2.6.1.1, 2.6.1.9). Catalysed by aspartate aminotransferase: Ftrac_1765; histidinol-phosphate aminotransferase: Ftrac_0077.
Step 2: 3-(4-Hydroxyphenyl)pyruvate <=> Homogentisate. 3-(4-Hydroxyphenyl)pyruvate + Oxygen <=> Homogentisate + CO2 (R02521, EC 1.13.11.27). Catalysed by 4-hydroxyphenylpyruvate dioxygenase: Ftrac_0766.
Step 3: Homogentisate <=> 4-Maleylacetoacetate. Homogentisate + Oxygen <=> 4-Maleylacetoacetate (R02519, EC 1.13.11.5). Catalysed by homogentisate 1,2-dioxygenase: Ftrac_0005.
Step 4: 4-Maleylacetoacetate <=> 4-Fumarylacetoacetate. Reaction R03181. No gene is listed for this step.
Step 5: 4-Fumarylacetoacetate <=> Acetoacetate + Fumarate. Acetoacetate + Fumarate <=> 4-Fumarylacetoacetate + H2O (R01364, EC 3.7.1.2). Catalysed by fumarylacetoacetase: Ftrac_0820.

Denitrification, nitrate => nitrogen (module M00529, partly present):
Step 1: Nitrate <=> Nitrite. Reaction R00798. No gene is listed for this step.
Step 2: Nitrite <=> Nitric oxide. Nitric oxide + H2O + Ferricytochrome c <=> Nitrite + Ferrocytochrome c + H+ (R00783, EC 1.7.2.1). Catalysed by nitrite reductase (NO-forming): Ftrac_2700. Alternatively: Nitric oxide + H2O + Oxidized azurin <=> Nitrite + Reduced azurin + H+ (R00785, EC 1.7.2.1). Catalysed by nitrite reductase (NO-forming): Ftrac_2700.
Step 3: Nitric oxide <=> Nitrous oxide. 2 Nitric oxide + 2 Ferrocytochrome c + 2 H+ <=> Nitrous oxide + 2 Ferricytochrome c + H2O (R00294, EC 1.7.2.5). Catalysed by nitric oxide reductase subunit C: Ftrac_2745; nitric oxide reductase subunit B: Ftrac_2744.
Step 4: Nitrous oxide <=> Nitrogen. Nitrogen + 2 Ferricytochrome c + H2O <=> Nitrous oxide + 2 Ferrocytochrome c + 2 H+ (R02804, EC 1.7.2.4). Catalysed by nitrous-oxide reductase: Ftrac_2708.

UDP-MurNAc biosynthesis, Fru-6P => UDP-MurNAc (module M00995, partly present):
Step 1: D-Fructose 6-phosphate <=> D-Glucosamine 6-phosphate. L-Glutamine + D-Fructose 6-phosphate <=> L-Glutamate + D-Glucosamine 6-phosphate (R00768, EC 2.6.1.16). Catalysed by glutamine---fructose-6-phosphate transaminase (isomerizing): Ftrac_2053.
Step 2: D-Glucosamine 6-phosphate <=> alpha-D-Glucosamine 1-phosphate. Reaction R02060. No gene is listed for this step.
Step 3: alpha-D-Glucosamine 1-phosphate <=> N-Acetyl-alpha-D-glucosamine 1-phosphate. Reaction R05332. No gene is listed for this step.
Step 4: N-Acetyl-alpha-D-glucosamine 1-phosphate <=> UDP-N-acetyl-alpha-D-glucosamine. Reaction R00416. No gene is listed for this step.
Step 5: UDP-N-acetyl-alpha-D-glucosamine <=> UDP-N-acetyl-3-(1-carboxyvinyl)-D-glucosamine. Phosphoenolpyruvate + UDP-N-acetyl-alpha-D-glucosamine <=> UDP-N-acetyl-3-(1-carboxyvinyl)-D-glucosamine + Orthophosphate (R00660, EC 2.5.1.7). Catalysed by UDP-N-acetylglucosamine 1-carboxyvinyltransferase: Ftrac_0570.
Step 6: UDP-N-acetyl-3-(1-carboxyvinyl)-D-glucosamine <=> UDP-N-acetylmuramate. UDP-N-acetylmuramate + NAD+ <=> UDP-N-acetyl-3-(1-carboxyvinyl)-D-glucosamine + NADH + H+ (R03191, EC 1.3.1.98). Catalysed by UDP-N-acetylmuramate dehydrogenase: Ftrac_0926. Alternatively: UDP-N-acetylmuramate + NADP+ <=> UDP-N-acetyl-3-(1-carboxyvinyl)-D-glucosamine + NADPH + H+ (R03192, EC 1.3.1.98). Catalysed by UDP-N-acetylmuramate dehydrogenase: Ftrac_0926.

Phenylalanine biosynthesis, chorismate => phenylpyruvate => phenylalanine (module M00024, partly present):
Step 1: Chorismate <=> Prephenate (R01715, EC 5.4.99.5). Catalysed by chorismate mutase: Ftrac_1257, Ftrac_1264.
Step 2: Prephenate <=> Phenylpyruvate. Prephenate <=> Phenylpyruvate + H2O + CO2 (R01373, EC 4.2.1.51). Catalysed by prephenate dehydratase: Ftrac_1258.
Step 3: Phenylpyruvate <=> L-Phenylalanine. L-Phenylalanine + 2-Oxoglutarate <=> Phenylpyruvate + L-Glutamate (R00694, EC 2.6.1.1, 2.6.1.9). Catalysed by aspartate aminotransferase: Ftrac_1765; histidinol-phosphate aminotransferase: Ftrac_0077.

Coenzyme M biosynthesis (module M00358, partly present):
Step 1: Phosphoenolpyruvate <=> (2R)-O-Phospho-3-sulfolactate. (2R)-O-Phospho-3-sulfolactate <=> Sulfite + Phosphoenolpyruvate (R07476, EC 4.4.1.19). Catalysed by phosphosulfolactate synthase: Ftrac_2674.
Step 2: (2R)-O-Phospho-3-sulfolactate <=> (2R)-3-Sulfolactate. (2R)-O-Phospho-3-sulfolactate + H2O <=> (2R)-3-Sulfolactate + Orthophosphate (R05789, EC 3.1.3.71). Catalysed by 2-phosphosulfolactate phosphatase: Ftrac_1906.
Step 3: (2R)-3-Sulfolactate <=> 3-Sulfopyruvate. (2R)-3-Sulfolactate + NAD+ <=> 3-Sulfopyruvate + NADH + H+ (R07136, EC 1.1.1.37). Catalysed by malate dehydrogenase: Ftrac_0965.
Step 4: 3-Sulfopyruvate <=> Sulfoacetaldehyde. Reaction R05774. No gene is listed for this step.
Step 5: Sulfoacetaldehyde <=> Coenzyme M. Reaction R09153. No gene is listed for this step.

C10-C20 isoprenoid biosynthesis, bacteria (module M00364, partly present):
Step 1: Dimethylallyl diphosphate + Isopentenyl diphosphate <=> Geranyl diphosphate. Dimethylallyl diphosphate + Isopentenyl diphosphate <=> Diphosphate + Geranyl diphosphate (R01658, EC 2.5.1.1). Catalysed by geranylgeranyl diphosphate synthase, type II: Ftrac_1505.
Step 2: Geranyl diphosphate + Isopentenyl diphosphate <=> trans,trans-Farnesyl diphosphate. Geranyl diphosphate + Isopentenyl diphosphate <=> Diphosphate + trans,trans-Farnesyl diphosphate (R02003, EC 2.5.1.10). Catalysed by geranylgeranyl diphosphate synthase, type II: Ftrac_1505.
Step 3: trans,trans-Farnesyl diphosphate + Isopentenyl diphosphate <=> Geranylgeranyl diphosphate. trans,trans-Farnesyl diphosphate + Isopentenyl diphosphate <=> Diphosphate + Geranylgeranyl diphosphate (R02061, EC 2.5.1.29). Catalysed by geranylgeranyl diphosphate synthase, type II: Ftrac_1505.

Coenzyme A biosynthesis, pantothenate => CoA (module M00120, partly present):
Step 1: Pantothenate <=> D-4'-Phosphopantothenate. ATP + Pantothenate <=> ADP + D-4'-Phosphopantothenate (R03018, EC 2.7.1.33). Catalysed by type III pantothenate kinase: Ftrac_2011.
Step 2: D-4'-Phosphopantothenate <=> (R)-4'-Phosphopantothenoyl-L-cysteine. Reaction R04230 or R04231. No gene is listed for this step.
Step 3: (R)-4'-Phosphopantothenoyl-L-cysteine <=> Pantetheine 4'-phosphate. Reaction R03269. No gene is listed for this step.
Step 4: Pantetheine 4'-phosphate <=> Dephospho-CoA. ATP + Pantetheine 4'-phosphate <=> Diphosphate + Dephospho-CoA (R03035, EC 2.7.7.3). Catalysed by pantetheine-phosphate adenylyltransferase: Ftrac_0894.
Step 5: Dephospho-CoA <=> CoA. ATP + Dephospho-CoA <=> ADP + CoA (R00130, EC 2.7.1.24). Catalysed by dephospho-CoA kinase: Ftrac_1919.

Propanoyl-CoA metabolism, propanoyl-CoA => succinyl-CoA (module M00741, partly present):
Step 1: Propanoyl-CoA <=> (S)-Methylmalonyl-CoA. ATP + Propanoyl-CoA + HCO3- <=> ADP + Orthophosphate + (S)-Methylmalonyl-CoA (R01859, EC 6.4.1.3). Catalysed by propionyl-CoA carboxylase beta subunit: Ftrac_3157.
Step 2: (S)-Methylmalonyl-CoA <=> (R)-Methylmalonyl-CoA. (R)-Methylmalonyl-CoA <=> (S)-Methylmalonyl-CoA (R02765, EC 5.1.99.1). Catalysed by methylmalonyl-CoA/ethylmalonyl-CoA epimerase: Ftrac_1575.
Step 3: (R)-Methylmalonyl-CoA <=> Succinyl-CoA (R00833, EC 5.4.99.2). Catalysed by methylmalonyl-CoA mutase: Ftrac_3799, Ftrac_3800.

Isoleucine biosynthesis, pyruvate => 2-oxobutanoate (module M00535, partly present):
Step 1: Pyruvate <=> (R)-2-Methylmalate. Reaction R07399. No gene is listed for this step.
Step 2: (R)-2-Methylmalate <=> 2-Methylmaleate. (R)-2-Methylmalate <=> 2-Methylmaleate + H2O (R03896, EC 4.2.1.35). Catalysed by 3-isopropylmalate/(R)-2-methylmalate dehydratase large subunit: Ftrac_1644; 3-isopropylmalate/(R)-2-methylmalate dehydratase small subunit: Ftrac_1643.
Step 3: 2-Methylmaleate <=> D-erythro-3-Methylmalate. 2-Methylmaleate + H2O <=> D-erythro-3-Methylmalate (R03898, EC 4.2.1.35). Catalysed by 3-isopropylmalate/(R)-2-methylmalate dehydratase large subunit: Ftrac_1644; 3-isopropylmalate/(R)-2-methylmalate dehydratase small subunit: Ftrac_1643.
Step 4: D-erythro-3-Methylmalate <=> 2-Oxobutanoate. 2-Oxobutanoate + CO2 + NADH + H+ <=> D-erythro-3-Methylmalate + NAD+ (R00994, EC 1.1.1.85). Catalysed by 3-isopropylmalate dehydrogenase: Ftrac_1642.

Glycogen biosynthesis, glucose-1P => glycogen/starch (module M00854, partly present):
Step 1: D-Glucose 1-phosphate <=> UDP-glucose. Reaction R00289. No gene is listed for this step.
Step 2: UDP-glucose <=> Amylose. UDP-glucose + Amylose <=> UDP + Amylose (R00292, EC 2.4.1.11). Catalysed by glycogen synthase: Ftrac_3576.
Step 3: From the substrate of step 1: D-Glucose 1-phosphate <=> ADP-glucose. Reaction R00948. No gene is listed for this step.
Step 4: ADP-glucose <=> Amylose. ADP-glucose + Amylose <=> ADP + Amylose (R02421, EC 2.4.1.21). Catalysed by starch synthase: Ftrac_2051.
Step 5: Amylose <=> Starch (R02110, EC 2.4.1.18). Catalysed by 1,4-alpha-glucan branching enzyme: Ftrac_3407.

Serine biosynthesis, glycerate-3P => serine (module M00020, partly present):
Step 1: 3-Phospho-D-glycerate <=> 3-Phosphonooxypyruvate. 3-Phospho-D-glycerate + NAD+ <=> 3-Phosphonooxypyruvate + NADH + H+ (R01513, EC 1.1.1.95). Catalysed by D-3-phosphoglycerate dehydrogenase / 2-oxoglutarate reductase: Ftrac_0702, Ftrac_3193.
Step 2: 3-Phosphonooxypyruvate <=> O-Phospho-L-serine. O-Phospho-L-serine + 2-Oxoglutarate <=> 3-Phosphonooxypyruvate + L-Glutamate (R04173, EC 2.6.1.52). Catalysed by phosphoserine aminotransferase: Ftrac_1082, Ftrac_3722.
Step 3: O-Phospho-L-serine <=> L-Serine. Reaction R00582. No gene is listed for this step.

Polyamine biosynthesis, arginine => agmatine => putrescine => spermidine (module M00133, partly present):
Step 1: L-Arginine <=> Agmatine. L-Arginine <=> Agmatine + CO2 (R00566, EC 4.1.1.19). Catalysed by arginine decarboxylase: Ftrac_3244.
Step 2: Agmatine <=> Putrescine. Agmatine + H2O <=> Putrescine + Urea (R01157, EC 3.5.3.11). Catalysed by agmatinase: Ftrac_3549.
Step 3: New starting compound: S-Adenosyl-L-methionine <=> S-Adenosylmethioninamine. Reaction R00178. No gene is listed for this step.
Step 4: S-Adenosylmethioninamine + Putrescine <=> Spermidine. Reaction R01920. No gene is listed for this step.

Guanine ribonucleotide degradation, GMP => Urate (module M00959, partly present):
Step 1: GMP <=> Guanosine. GMP + H2O <=> Guanosine + Orthophosphate (R01227, EC 3.1.3.5). Catalysed by 5'/3'-nucleotidase: Ftrac_0928.
Step 2: Guanosine <=> Guanine. Guanosine + Orthophosphate <=> Guanine + alpha-D-Ribose 1-phosphate (R02147, EC 2.4.2.1). Catalysed by purine-nucleoside phosphorylase: Ftrac_3112.
Step 3: Guanine <=> Xanthine. Reaction R01676. No gene is listed for this step.
Step 4: Xanthine <=> Urate. Reaction R02103 or R02107. No gene is listed for this step.

GDP-DDmanHep biosynthesis, sedoheptulose-7P => GDP-DDmanHep (module M01028, partly present):
Step 1: Sedoheptulose 7-phosphate <=> D-glycero-alpha-D-manno-Heptose 7-phosphate (R09769, EC 5.3.1.28). Catalysed by D-sedoheptulose 7-phosphate isomerase: Ftrac_2623.
Step 2: D-glycero-alpha-D-manno-Heptose 7-phosphate <=> D-glycero-alpha-D-manno-Heptose 1,7-bisphosphate. Reaction R09770. No gene is listed for this step.
Step 3: D-glycero-alpha-D-manno-Heptose 1,7-bisphosphate <=> D-glycero-alpha-D-manno-Heptose 1-phosphate. D-glycero-alpha-D-manno-Heptose 1,7-bisphosphate + H2O <=> D-glycero-alpha-D-manno-Heptose 1-phosphate + Orthophosphate (R09771, EC 3.1.3.83). Catalysed by D-glycero-D-manno-heptose 1,7-bisphosphate phosphatase: Ftrac_3745.
Step 4: D-glycero-alpha-D-manno-Heptose 1-phosphate <=> GDP-D-glycero-alpha-D-manno-heptose. Reaction R09772. No gene is listed for this step.

Lutein biosynthesis, plants, lycopene => lutein (module M01040, partly present):
Step 1: Lycopene <=> delta-Carotene. Reaction R06963. No gene is listed for this step.
Step 2: delta-Carotene <=> alpha-Carotene (R06962, EC 5.5.1.19). Catalysed by lycopene beta-cyclase: Ftrac_0392.
Step 3: alpha-Carotene <=> Zeinoxanthin. alpha-Carotene + 2 Reduced ferredoxin + H+ + Oxygen <=> Zeinoxanthin + 2 Oxidized ferredoxin + H2O (R07530, EC 1.14.15.24). Catalysed by beta-carotene 3-hydroxylase: Ftrac_1469.
Step 4: Zeinoxanthin <=> Lutein. Reaction R07531. No gene is listed for this step.

Further reactions:
- Delta7-Avenasterol <=> 5-Dehydroavenasterol. Delta7-Avenasterol + 2 Ferrocytochrome b5 + Oxygen + 2 H+ <=> 5-Dehydroavenasterol + 2 Ferricytochrome b5 + 2 H2O (R07486, EC 1.14.19.20). Catalysed by Delta7-sterol 5-desaturase: Ftrac_0950.
- Episterol <=> 5-Dehydroepisterol. Episterol + 2 Ferrocytochrome b5 + Oxygen + 2 H+ <=> 5-Dehydroepisterol + 2 Ferricytochrome b5 + 2 H2O (R07491, EC 1.14.19.20). Catalysed by Delta7-sterol 5-desaturase: Ftrac_0950.
- 3-Oxopropanoate <=> 3-Hydroxypropanoate. 3-Hydroxypropanoate + NADP+ <=> 3-Oxopropanoate + NADPH + H+ (R09289, EC 1.1.1.-). Catalysed by 3-hydroxy acid dehydrogenase / malonic semialdehyde reductase: Ftrac_3231.
- 3-Hydroxypropionyl-CoA <=> Propenoyl-CoA. 3-Hydroxypropionyl-CoA <=> Propenoyl-CoA + H2O (R03045, EC 4.2.1.17). Catalysed by enoyl-CoA hydratase: Ftrac_3721.
- Lathosterol <=> 7-Dehydrocholesterol. Lathosterol + 2 Ferrocytochrome b5 + Oxygen + 2 H+ <=> 7-Dehydrocholesterol + 2 Ferricytochrome b5 + 2 H2O (R07215, EC 1.14.19.20). Catalysed by Delta7-sterol 5-desaturase: Ftrac_0950.
- Catechol <=> 2-Hydroxymuconate semialdehyde. Catechol + Oxygen <=> 2-Hydroxymuconate semialdehyde (R00816, EC 1.13.11.2). Catalysed by catechol 2,3-dioxygenase: Ftrac_1810.
- 2-Hydroxymuconate semialdehyde <=> 2-Hydroxymuconate. 2-Hydroxymuconate semialdehyde + NAD+ + H2O <=> 2-Hydroxymuconate + NADH + H+ (R02762, EC 1.2.1.85). Catalysed by aminomuconate-semialdehyde/2-hydroxymuconate-6-semialdehyde dehydrogenase: Ftrac_2830.
- 4-Methylcatechol <=> 2-Hydroxy-5-methyl-cis,cis-muconic semialdehyde. 4-Methylcatechol + Oxygen <=> 2-Hydroxy-5-methyl-cis,cis-muconic semialdehyde (R05295, EC 1.13.11.2). Catalysed by catechol 2,3-dioxygenase: Ftrac_1810.
- 2-Hydroxy-5-methyl-cis,cis-muconic semialdehyde <=> 2-Hydroxy-5-methyl-cis,cis-muconate. 2-Hydroxy-5-methyl-cis,cis-muconic semialdehyde + NAD+ + H2O <=> 2-Hydroxy-5-methyl-cis,cis-muconate + NADH + H+ (R05353, EC 1.2.1.85). Catalysed by aminomuconate-semialdehyde/2-hydroxymuconate-6-semialdehyde dehydrogenase: Ftrac_2830.
- OPC8-CoA <=> trans-2-Enoyl-OPC8-CoA. OPC8-CoA + FAD <=> trans-2-Enoyl-OPC8-CoA + FADH2 (R07888, EC 1.3.3.6). Catalysed by acyl-CoA oxidase: Ftrac_1371.
- 3-Oxo-OPC8-CoA <=> OPC6-CoA. OPC6-CoA + Acetyl-CoA <=> CoA + 3-Oxo-OPC8-CoA (R07891, EC 2.3.1.16). Catalysed by acetyl-CoA acyltransferase: Ftrac_1684.
- OPC6-CoA <=> trans-2-Enoyl-OPC6-CoA. OPC6-CoA + FAD <=> trans-2-Enoyl-OPC6-CoA + FADH2 (R07892, EC 1.3.3.6). Catalysed by acyl-CoA oxidase: Ftrac_1371.
- 3-Oxo-OPC6-CoA <=> OPC4-CoA. OPC4-CoA + Acetyl-CoA <=> CoA + 3-Oxo-OPC6-CoA (R07895, EC 2.3.1.16). Catalysed by acetyl-CoA acyltransferase: Ftrac_1684.
- OPC4-CoA <=> trans-2-Enoyl-OPC4-CoA. OPC4-CoA + FAD <=> trans-2-Enoyl-OPC4-CoA + FADH2 (R07896, EC 1.3.3.6). Catalysed by acyl-CoA oxidase: Ftrac_1371.
- 3-Oxo-OPC4-CoA <=> (+)-7-Isojasmonic acid CoA. (+)-7-Isojasmonic acid CoA + Acetyl-CoA <=> CoA + 3-Oxo-OPC4-CoA (R07899, EC 2.3.1.16). Catalysed by acetyl-CoA acyltransferase: Ftrac_1684.
- (2S)-Ethylmalonyl-CoA <=> (2R)-Ethylmalonyl-CoA (R09979, EC 5.1.99.1). Catalysed by methylmalonyl-CoA/ethylmalonyl-CoA epimerase: Ftrac_1575.
- 2-Oxoglutarate <=> L-Glutamate. L-Glutamate + NADP+ + H2O <=> 2-Oxoglutarate + Ammonia + NADPH + H+ (R00248, EC 1.4.1.13, 1.4.1.3, 1.4.1.4). Catalysed by glutamate dehydrogenase (NAD(P)+): Ftrac_2236, Ftrac_2764; glutamate dehydrogenase (NADP+): Ftrac_1884; glutamate synthase (NADPH) large chain: Ftrac_2525; glutamate synthase (NADPH) small chain: Ftrac_2524.
- D-Erythrose 4-phosphate + Glycerone phosphate <=> Sedoheptulose 1,7-bisphosphate. Sedoheptulose 1,7-bisphosphate <=> Glycerone phosphate + D-Erythrose 4-phosphate (R01829, EC 4.1.2.13). Catalysed by fructose-bisphosphate aldolase, class II: Ftrac_0728; fructose-bisphosphate aldolase, class I: Ftrac_2063.
- 5-Methylthio-D-ribose <=> S-Methyl-5-thio-D-ribose 1-phosphate. ATP + 5-Methylthio-D-ribose <=> ADP + S-Methyl-5-thio-D-ribose 1-phosphate (R04143, EC 2.7.1.100). Catalysed by 5-methylthioribose kinase: Ftrac_1285.
- (S)-3-Hydroxy-3-methylglutaryl-CoA <=> (R)-Mevalonate. (R)-Mevalonate + CoA + 2 NADP+ <=> (S)-3-Hydroxy-3-methylglutaryl-CoA + 2 NADPH + 2 H+ (R02082, EC 1.1.1.34). Catalysed by hydroxymethylglutaryl-CoA reductase (NADPH): Ftrac_1626.
- (5S,6S)-6-Amino-5-hydroxycyclohexa-1,3-diene-1-carboxylate <=> (1R,6S)-6-Amino-5-oxocyclohex-2-ene-1-carboxylate (R09707, EC 5.3.3.17). Catalysed by trans-2,3-dihydro-3-hydroxyanthranilate isomerase: Ftrac_3710.
